One subsystem of ecoli_k12_genome (kshitijtandon/fisabio-gapseq-workshop), a genome-scale metabolic model of an organism or community that the file does not name: 7 reactions and 3 genes.

reaction | equation | compartment | EC | gene rule | PMID
L-Cysteine hydrogen-sulfide-lyase (deaminating; pyruvate-forming) | H2O + L-Cysteine => H+ + Pyruvate + NH3 + H2S | cytosol | 4.4.1.13, 4.4.1.6, 4.4.1.8 | NP_416139.1 or NP_417481.1 or NP_418374.1 | -
L-Cystine L-Cysteine-lyase (deaminating) | H2O + L-Cystine <=> Pyruvate + NH3 + Thiocysteine | cytosol | 4.4.1.13, 4.4.1.6, 4.4.1.8 | NP_416139.1 or NP_417481.1 or NP_418374.1 | -
Cystathionine L-homocysteine-lyase (deaminating) | H2O + Cystathionine => Pyruvate + NH3 + Homocysteine | cytosol | 4.4.1.13, 4.4.1.6, 4.4.1.8 | NP_416139.1 or NP_417481.1 or NP_418374.1 | -
Selenocystathionine L-homocysteine-lyase (deaminating) | H2O + Selenocystathionine => Pyruvate + NH3 + Selenohomocysteine | cytosol | 4.4.1.13, 4.4.1.6, 4.4.1.8 | NP_416139.1 or NP_417481.1 or NP_418374.1 | -
S-Alkyl-L-cysteine alkylthiol-lyase (deaminating) | H2O + H+ + S-Alkyl-L-cysteine => Pyruvate + NH3 + Alkyl thiol | cytosol | 4.4.1.13, 4.4.1.6, 4.4.1.8 | NP_416139.1 or NP_417481.1 or NP_418374.1 | -
RS-CH2-CH(NH3+)COO- thiol-lyase (deaminating) | H2O + H+ + S-Aryl-L-cysteine => Pyruvate + NH3 + RSH | cytosol | 4.4.1.13, 4.4.1.6, 4.4.1.8 | NP_416139.1 or NP_417481.1 or NP_418374.1 | -
L-cystathionine L-homocysteine-lyase (deaminating; pyruvate-forming) | H2O + (2R)-2-azaniumyl-4-{[(2R)-2-azaniumyl-2-carboxylatoethyl]sulfanyl}butanoate => Pyruvate + NH3 + Homocysteine | cytosol | 4.4.1.13, 4.4.1.6, 4.4.1.8 | NP_416139.1 or NP_417481.1 or NP_418374.1 | -

Genes: NP_416139.1, NP_417481.1, NP_418374.1

Subsystem: S-(6-hydroxy-4-methylhexan-4-yl)-L-cysteinylglycine degradation